filtered-Reactions.tbl (DriesClose/Validation-PaRMMoSaHN): L-leucine degradation I
Organism: an organism or community that the file does not name
9 reactions and 4 genes.

- 2-Oxoglutarate + L-Leucine ⇌ L-Glutamate + 4MOP in the cytosol. L-Leucine:2-oxoglutarate aminotransferase (EC 2.6.1.42), encoded by EGBHEG_18735.
- 2-Oxoglutarate + L-Valine ⇌ L-Glutamate + 3-Methyl-2-oxobutanoate in the cytosol. L-Valine:2-oxoglutarate aminotransferase (EC 2.6.1.42), encoded by EGBHEG_18735.
- 2-Oxoglutarate + L-Isoleucine ⇌ L-Glutamate + 3MOP in the cytosol. L-Isoleucine:2-oxoglutarate aminotransferase (EC 2.6.1.42), encoded by EGBHEG_18735.
- NAD + CoA + 3MOP → CO2 + NADH + 2-Methylbutyryl-CoA in the cytosol. (S)-3-methyl-2-oxopentanoate:NAD+ 2-oxidoreductase (CoA-methylbutanoylating) (EC 1.2.1.25), no gene assigned.
- NAD + CoA + 3-Methyl-2-oxobutanoate → CO2 + NADH + Isobutyryl-CoA in the cytosol. 3-methyl-2-oxobutanoate:NAD+ oxidoreductase (CoA-mehtylpropanoylating) (EC 1.2.1.25), no gene assigned.
- NAD + CoA + 4MOP → CO2 + NADH + Isovaleryl-CoA in the cytosol. 4-methyl-2-oxopentanoate:NAD+ oxidoreductase (CoA-mehtylpropanoylating) (EC 1.2.1.25), no gene assigned.
- H+ + FAD + Isovaleryl-CoA → FADH2 + Dimethylacryloyl-CoA in the cytosol. 3-Methylbutanoyl-CoA:(acceptor) 2,3-oxidoreductase (EC 1.3.8.4), no gene assigned.
- ATP + H2CO3 + Dimethylacryloyl-CoA → Phosphate + H+ + ADP + 3-Methylglutaconyl-CoA in the cytosol. 3-Methylcrotonoyl-CoA:carbon-dioxide ligase (ADP-forming) (EC 6.4.1.4), encoded by EGBHEG_05000 or EGBHEG_06090 or EGBHEG_18910.
- HMG-CoA ⇌ H2O + 3-Methylglutaconyl-CoA in the cytosol. (S)-3-Hydroxy-3-methylglutaryl-CoA hydro-lyase (trans-3-methylglutaconyl-CoA-forming) (EC 4.2.1.18), no gene assigned.